OptFlux repository model yeast_7.6: Biotin metabolism
Organism: Saccharomyces cerevisiae S288C
4 reactions and 3 genes.
The model file names no subsystems; reactions are grouped by the subsystem or pathway that their identifiers have in BiGG, VMH, KEGG or MetaCyc, so a group may be only a fragment of its pathway.

1. 8-amino-7-oxononanoate synthase
   L-alanine + pimeloyl-CoA → 8-amino-7-oxononanoate + CO2 + CoA + 4 H+  (cytoplasm)
   Evidence: PMID 16269718

2. adenosylmethionine-8-amino-7-oxononanoate transaminase
   8-amino-7-oxononanoate + S-adenosyl-L-methionine ⇌ 7,8-diaminononanoate + S-adenosyl-4-methylthio-2-oxobutanoate  (cytoplasm)
   Genes: BIO3 [YNR058W]

3. dethiobiotin synthase
   7,8-diaminononanoate + ATP + CO2 ⇌ ADP + dethiobiotin + 3 H+ + phosphate  (cytoplasm)
   Genes: BIO4 [YNR057C]

4. biotin-[acetyl-CoA-carboxylase] ligase
   ATP + biotin + H+ → biotinyl-5'-AMP + diphosphate  (cytoplasm)
   Genes: BPL1 [YDL141W]
   Evidence: PMID 9688262